Path2Models BMID000000142659: One carbon pool by folate
Organism: Escherichia coli O83:H1 (strain NRG 857C / AIEC)
26 reactions and 26 genes.
The model assigns no subsystems; reactions are grouped by the KEGG pathway of their KEGG reaction, so a group may be only a fragment of its pathway. Arrows are two-way because the pipeline did not curate directions.

- (6R)-5,10-methylenetetrahydrofolate + dUMP ⇌ dTMP + dihydrofolate(2-) in the intracellular. 5,10-Methylenetetrahydrofolate:dUMP C-methyltransferase (EC 2.1.1.45), encoded by NRG857_13965 or MetaCyc_GI9V_2830_MONOMER.
- H(+) + NADH(2-) + dihydrofolate(2-) ⇌ (6S)-5,6,7,8-tetrahydrofolate + NAD(+) in the intracellular. 5,6,7,8-tetrahydrofolate:NAD+ oxidoreductase (EC 1.5.1.3), encoded by NRG857_00250 or NRG857_08045 or NRG857_30100.
- H(+) + NADH(2-) + folate ⇌ dihydrofolate(2-) + NAD(+) in the intracellular. dihydrofolate:NAD+ oxidoreductase (EC 1.5.1.3), encoded by NRG857_00250 or NRG857_30100.
- H(+) + dihydrofolate(2-) + NADPH ⇌ NADP(+) + (6S)-5,6,7,8-tetrahydrofolate in the intracellular. 5,6,7,8-tetrahydrofolate:NADP+ oxidoreductase (EC 1.5.1.3), encoded by NRG857_00250 or NRG857_08045 or NRG857_30100 or MetaCyc_GI9V_49_MONOMER.
- H(+) + NADPH + folate ⇌ dihydrofolate(2-) + NADP(+) in the intracellular. dihydrofolate:NADP+ oxidoreductase (EC 1.5.1.3), encoded by NRG857_00250 or NRG857_30100.
- H(+) + (6R)-5,10-methylenetetrahydrofolate + NADPH ⇌ 5-methyltetrahydrofolate(2-) + NADP(+) in the intracellular. 5-methyltetrahydrofolate:NADP+ oxidoreductase (EC 1.5.1.20, 1.7.99.5), encoded by NRG857_19695.
- L-methionine zwitterion + (6S)-5,6,7,8-tetrahydrofolate ⇌ homocysteine zwitterion + 5-methyltetrahydrofolate(2-) in the intracellular. 5-Methyltetrahydrofolate:L-homocysteine S-methyltransferase (EC 2.1.1.13, 2.1.1.14), encoded by NRG857_20035 or NRG857_19005 or MetaCyc_GI9V_4082_MONOMER.
- H(+) + NADH(2-) + (6R)-5,10-methylenetetrahydrofolate ⇌ 5-methyltetrahydrofolate(2-) + NAD(+) in the intracellular. 5-methyltetrahydrofolate:NAD+ oxidoreductase (EC 1.5.1.20), encoded by NRG857_19695 or MetaCyc_GI9V_4003_MONOMER.
- 2 H(+) + 2 reduced ferredoxin + (6R)-5,10-methylenetetrahydrofolate ⇌ 2 oxidized ferredoxin + 5-methyltetrahydrofolate(2-) in the intracellular. 5-methyltetrahydrofolate:ferredoxin oxidoreductase (EC 1.5.7.1), encoded by NRG857_19695.
- H(+) + 5-methyltetrahydrofolate(2-) + dimethyl sulfide ⇌ trimethylsulfonium + (6S)-5,6,7,8-tetrahydrofolate in the intracellular. Trimethylsulfonium:tetrahydrofolate N-methyltransferase (EC 2.1.1.19), no gene assigned.
- H(+) + N(2)-formyl-N(1)-(5-phospho-D-ribosyl)glycinamide(2-) + (6S)-5,6,7,8-tetrahydrofolate ⇌ 10-formyltetrahydrofolate(2-) + N(1)-(5-phospho-D-ribosyl)glycinamide(1-) in the intracellular. 10-Formyltetrahydrofolate:5'-phosphoribosylglycinamide formyltransferase (EC 2.1.2.2), encoded by NRG857_09265 or NRG857_12420 or NRG857_19990 or MetaCyc_GI9V_2515_MONOMER.
- 10-formyltetrahydrofolate(2-) + 5-amino-1-(5-phospho-D-ribosyl)imidazole-4-carboxamide(2-) ⇌ 5-formamido-1-(5-phospho-D-ribosyl)imidazole-4-carboxamide(2-) + (6S)-5,6,7,8-tetrahydrofolate in the intracellular. 10-Formyltetrahydrofolate:5'-phosphoribosyl-5-amino-4-imidazolecarboxamide formyltransferase (EC 2.1.2.3), encoded by NRG857_19990 or NRG857_09265 or NRG857_12420 or MetaCyc_GI9V_4070_MONOMER.
- (6R)-5,10-methylenetetrahydrofolate + H2O + glycine ⇌ L-serine + (6S)-5,6,7,8-tetrahydrofolate in the intracellular. 5,10-Methylenetetrahydrofolate:glycine hydroxymethyltransferase (EC 2.1.2.1), encoded by NRG857_12665 or NRG857_14260 or MetaCyc_GI9V_806_MONOMER or MetaCyc_GI9V_2564_MONOMER.
- NH4(+) + dihydrolipoylprotein + (6R)-5,10-methylenetetrahydrofolate ⇌ (6S)-5,6,7,8-tetrahydrofolate + S(8)-aminomethyldihydrolipoylprotein in the intracellular. S-aminomethyldihydrolipoylprotein:(6S)-tetrahydrofolate aminomethyltransferase (ammonia-forming) (EC 2.1.2.10), encoded by NRG857_14260 or NRG857_12665.
- H2O + 10-formyltetrahydrofolate(2-) ⇌ H(+) + formate + (6S)-5,6,7,8-tetrahydrofolate in the intracellular. 10-Formyltetrahydrofolate amidohydrolase (EC 3.5.1.10), encoded by NRG857_06330 or MetaCyc_GI9V_1290_MONOMER.
- ATP + formate + (6S)-5,6,7,8-tetrahydrofolate ⇌ 10-formyltetrahydrofolate(2-) + ADP + phosphate in the intracellular. Formate:tetrahydrofolate ligase (ADP-forming) (EC 3.5.4.9, 6.3.4.3), encoded by NRG857_09265 or NRG857_12420 or NRG857_19990.
- H2O + (6R)-5,10-methenyltetrahydrofolate ⇌ H(+) + 10-formyltetrahydrofolate(2-) in the intracellular. 5,10-Methenyltetrahydrofolate 5-hydrolase (decyclizing) (EC 3.5.4.9, 6.3.4.3), encoded by NRG857_02510 or MetaCyc_GI9V_509_MONOMER.
- (6S)-5,6,7,8-tetrahydrofolate + N-formylmethionyl-tRNA(fMet) ⇌ 10-formyltetrahydrofolate(2-) + Met-tRNA(Met) in the intracellular. 10-Formyltetrahydrofolate:L-methionyl-tRNA N-formyltransferase (EC 2.1.2.9), encoded by NRG857_16285.
- H2O + N(1)-(5-phospho-D-ribosyl)glycinamide(1-) + (6R)-5,10-methenyltetrahydrofolate ⇌ 2 H(+) + N(2)-formyl-N(1)-(5-phospho-D-ribosyl)glycinamide(2-) + (6S)-5,6,7,8-tetrahydrofolate in the intracellular. R04326 (EC 2.1.2.2), encoded by NRG857_09265 or NRG857_12420.
- 2 H(+) + 2 NADH(2-) + folate ⇌ (6S)-5,6,7,8-tetrahydrofolate + 2 NAD(+) in the intracellular. 5,6,7,8-tetrahydrofolate:NAD+ oxidoreductase (EC 1.5.1.3), encoded by NRG857_00250 or NRG857_30100.
- (6R)-5,10-methylenetetrahydrofolate + NAD(+) ⇌ NADH(2-) + (6R)-5,10-methenyltetrahydrofolate in the intracellular. 5,10-methylenetetrahydrofolate:NAD+ oxidoreductase (EC 1.5.1.15, 1.5.1.5), encoded by NRG857_02510 or MetaCyc_GI9V_509_MONOMER.
- (6R)-5,10-methylenetetrahydrofolate + NADP(+) ⇌ (6R)-5,10-methenyltetrahydrofolate + NADPH in the intracellular. 5,10-methylenetetrahydrofolate:NADP+ oxidoreductase (EC 1.5.1.5), encoded by NRG857_02510 or MetaCyc_GI9V_509_MONOMER.
- H(+) + ATP + 5-Formyltetrahydrofolate ⇌ H(+) + (6R)-5,10-methenyltetrahydrofolate + ADP + phosphate in the intracellular. 5-Formyltetrahydrofolate cyclo-ligase (ADP-forming) (EC 6.3.3.2), encoded by NRG857_14290.
- H2O + (6R)-5,10-methenyltetrahydrofolate ⇌ H(+) + 5-Formyltetrahydrofolate in the intracellular. S-Aminomethyldihydrolipoylprotein:(6S)-tetrahydrofolate aminomethyltransferase (ammonia-forming) (EC 2.1.2.10), encoded by NRG857_14260.
- 2 H(+) + 2 NADPH + folate ⇌ 2 NADP(+) + (6S)-5,6,7,8-tetrahydrofolate in the intracellular. 5,6,7,8-tetrahydrofolate:NADP+ oxidoreductase (EC 1.5.1.3), encoded by NRG857_00250 or NRG857_30100.
- D-alanine zwitterion + (6R)-5,10-methylenetetrahydrofolate + H2O ⇌ 2-methylserine zwitterion + (6S)-5,6,7,8-tetrahydrofolate in the intracellular. 5,10-Methylenetetrahydrofolate:D-alanine 2-hydroxymethyltransferase (EC 2.1.2.7), encoded by NRG857_12665 or NRG857_14260.

Genes: NRG857_09265, NRG857_12420, NRG857_19990, MetaCyc_GI9V_2515_MONOMER, MetaCyc_GI9V_4070_MONOMER, NRG857_13965, MetaCyc_GI9V_2830_MONOMER, NRG857_12665, NRG857_14260, MetaCyc_GI9V_806_MONOMER, MetaCyc_GI9V_2564_MONOMER, NRG857_20035, NRG857_19005, MetaCyc_GI9V_4082_MONOMER, NRG857_06330, MetaCyc_GI9V_1290_MONOMER, NRG857_00250, NRG857_08045, NRG857_30100, MetaCyc_GI9V_49_MONOMER, NRG857_19695, MetaCyc_GI9V_4003_MONOMER, NRG857_02510, MetaCyc_GI9V_509_MONOMER, NRG857_14290, NRG857_16285